Organism: Homo sapiens
Category: Metabolite Pathway / Metabolic

## Steps
1. NADH + Dihydroxyacetone phosphate + Hydrogen Ion => NAD + Glycerol 3-phosphate; catalysed by Glycerol-3-phosphate dehydrogenase [NAD(+)], cytoplasmic (GPD1)
2. Glycerol 3-phosphate + cis-Vaccenoyl-CoA => Coenzyme A + LPA(18:1(11Z)/0:0); catalysed by Glycerol-3-phosphate acyltransferase 1, mitochondrial (GPAM)
3. Tetracosanoyl-CoA + LPA(18:1(11Z)/0:0) => Coenzyme A + PA(18:1(11Z)/24:0); catalysed by 1-acyl-sn-glycerol-3-phosphate acyltransferase alpha (AGPAT1)
4. Water + PA(18:1(11Z)/24:0) => DG(18:1(11Z)/24:0/0:0) + Phosphate; catalysed by Phosphatidate phosphatase LPIN1 (LPIN1)
5. Linoleoyl-CoA + DG(18:1(11Z)/24:0/0:0) => Coenzyme A + TG(18:1(11Z)/24:0/18:2(9Z,12Z)); catalysed by Diacylglycerol O-acyltransferase 1 (DGAT1)

## Linked pathways
Glycolysis via Dihydroxyacetone phosphate

## Proteins
Glycerol-3-phosphate acyltransferase 1, mitochondrial (GPAM, Q9HCL2); Glycerol-3-phosphate dehydrogenase [NAD(+)], cytoplasmic (GPD1, P21695); 1-acyl-sn-glycerol-3-phosphate acyltransferase alpha (AGPAT1, Q99943); Diacylglycerol O-acyltransferase 1 (DGAT1, O75907); Phosphatidate phosphatase LPIN1 (LPIN1, Q14693)

## Metabolites
Coenzyme A; DG(18:1(11Z)/24:0/0:0); Dihydroxyacetone phosphate; Glycerol 3-phosphate; Hydrogen Ion; LPA(18:1(11Z)/0:0); Linoleoyl-CoA; NAD; NADH; PA(18:1(11Z)/24:0); Phosphate; TG(18:1(11Z)/24:0/18:2(9Z,12Z)); Tetracosanoyl-CoA; Water; cis-Vaccenoyl-CoA

## Description
A triglyceride (TG, triacylglycerol, TAG, or triacylglyceride) is an ester derived from glycerol and three fatty acids. Triglycerides are the main constituents of body fat in humans and other animals, as well as vegetable fat. They are also present in the blood to enable the bidirectional transference of adipose fat and blood glucose from the liver, and are a major component of human skin oils. (Wikipedia) De novo biosynthesis of triglycerides is also known as the phosphatidic acid pathway, and it is mainly associated with the liver and adipose tissue. All membrane-localized enzymes are coloured dark green in the image. First, dihydroxyacetone phosphate (or glycerone phosphate) from glycolysis is used by the cytosolic enzyme glycerol-3-phosphate dehydrogenase [NAD(+)] to synthesize sn-glycerol 3-phosphate. Second, the mitochondrial outer membrane enzyme glycerol-3-phosphate acyltransferase esterifies an acyl-group to the sn-1 position of sn-glycerol 3-phosphate to form 1-acyl-sn-glycerol 3-phosphate (lysophosphatidic acid or LPA). The next three steps are localized to the endoplasmic reticulum membrane. The enzyme 1-acyl-sn-glycerol-3-phosphate acyltransferase converts LPA into phosphatidic acid (1,2-diacyl-sn-glycerol 3-phosphate) by esterifying an acyl-group to the sn-2 position of the glycerol backbone. Next, magnesium-dependent phosphatidate phosphatase catalyzes the conversion of phosphatidic acid into diacylglycerol. Last, the enzyme diacylglycerol O-acyltransferase synthesizes triacylglycerol from diacylglycerol and a fatty acyl-CoA.

## References
PMID 18238778, PMID 21873652, PMID 16214399, PMID 8944226, PMID 24549054, PMID 7772607, PMID 14702039, PMID 17974005

Pathway: De Novo Triacylglycerol Biosynthesis TG(18:1(11Z)/24:0/18:2(9Z,12Z)) (SMP0021768, PW022643)